One subsystem of blankName (saracardoso/Metabolic_Models), a genome-scale metabolic model of Homo sapiens: 122 reactions and 98 genes.

1. MAR06992, EC 1.14.14.1
   benzo[a]pyrene + H+ + NADPH + O2 -> benzo[a]pyrene-9,10-oxide + H2O + NADP+  (cytosol)
   Genes: CYP3A43 or CYP3A5 or CYP2C18 or CYP1B1 or CYP2C9 or CYP2C8 or CYP1A1 or CYP3A4 or CYP3A7 or CYP2C19 or CYP3A7-CYP3A51P
   KEGG R07079; MetaNetX MNXR110787

2. MAR06997
   benzo[a]pyrene-9,10-oxide -> 9-hydroxybenzo[a]pyrene  (cytosol)
   KEGG R07086; MetaNetX MNXR110794

3. MAR07000, EC 1.14.14.1
   9-hydroxybenzo[a]pyrene + H+ + NADPH + O2 -> 9-hydroxybenzo[a]pyrene-4,5-oxide + H2O + NADP+  (cytosol)
   Genes: CYP3A43 or CYP3A5 or CYP2C18 or CYP1B1 or CYP2C9 or CYP2C8 or CYP1A1 or CYP3A4 or CYP3A7 or CYP2C19 or CYP3A7-CYP3A51P
   KEGG R07087; MetaNetX MNXR110795

4. MAR06993, EC 1.14.14.1
   benzo[a]pyrene + H+ + NADPH + O2 -> benzo[a]pyrene-7,8-oxide + H2O + NADP+  (cytosol)
   Genes: CYP3A43 or CYP3A5 or CYP2C18 or CYP1B1 or CYP2C9 or CYP2C8 or CYP1A1 or CYP3A4 or CYP3A7 or CYP2C19 or CYP3A7-CYP3A51P
   KEGG R07080; MetaNetX MNXR110788

5. MAR06996, EC 3.3.2.9
   benzo[a]pyrene-7,8-oxide + H2O <-> benzo[a]pyrene-7,8-diol  (cytosol)
   Genes: EPHX1
   KEGG R07082; MetaNetX MNXR110790

6. MAR06998, EC 2.5.1.18
   benzo[a]pyrene-7,8-diol + GSH + H+ -> 7,8-dihydro-7-hydroxy-8-S-glutathionyl-benzo[a]pyrene + H2O  (cytosol)
   Genes: MGST1 or GSTO2 or GSTP1 or MGST2 or GSTT2 or GSTM1 or GSTM5 or GSTM3 or MGST3 or GSTO1 or GSTM4 or GSTA4 or GSTA3 or GSTA5 or GSTK1 or GSTM2 or GSTA1 or GSTA2
   KEGG R07084; MetaNetX MNXR110792

7. MAR06999, EC 1.14.14.1
   benzo[a]pyrene-7,8-diol + H+ + NADPH + O2 -> benzo[a]pyrene-7,8-dihydrodiol-9,10-oxide + H2O + NADP+  (cytosol)
   Genes: CYP3A43 or CYP3A5 or CYP2C18 or CYP1B1 or CYP2C9 or CYP2C8 or CYP1A1 or CYP3A4 or CYP3A7 or CYP2C19 or CYP3A7-CYP3A51P
   KEGG R07085; MetaNetX MNXR110793

8. MAR06994, EC 1.14.14.1
   benzo[a]pyrene + H+ + NADPH + O2 -> benzo[a]pyrene-4,5-oxide + H2O + NADP+  (cytosol)
   Genes: CYP3A43 or CYP3A5 or CYP2C18 or CYP1B1 or CYP2C9 or CYP2C8 or CYP1A1 or CYP3A4 or CYP3A7 or CYP2C19 or CYP3A7-CYP3A51P
   KEGG R07081; MetaNetX MNXR110789

9. MAR06995, EC 2.5.1.18
   4,5-dihydro-4-hydroxy-5-S-glutathionyl-benzo[a]pyrene <-> benzo[a]pyrene-4,5-oxide + GSH + H+  (cytosol)
   Genes: MGST1 or GSTO2 or GSTP1 or MGST2 or GSTT2 or GSTM1 or GSTM5 or GSTM3 or MGST3 or GSTO1 or GSTM4 or GSTA4 or GSTA3 or GSTA5 or GSTK1 or GSTM2 or GSTA1 or GSTA2
   KEGG R07083; MetaNetX MNXR110791

10. MAR07003, EC 2.5.1.18
   (1R,2S)-naphthalene 1,2-oxide + GSH -> (1R)-hydroxy-(2R)-glutathionyl-1,2-dihydronaphthalene + H+  (cytosol)
   Genes: MGST1 or GSTO2 or GSTP1 or MGST2 or GSTT2 or GSTM1 or GSTM5 or GSTM3 or MGST3 or GSTO1 or GSTM4 or GSTA4 or GSTA3 or GSTA5 or GSTK1 or GSTM2 or GSTA1 or GSTA2
   KEGG R07002; MetaNetX MNXR110715

11. MAR07013, EC 2.5.1.18
   (1S,2R)-naphthalene 1,2-oxide + GSH -> (1S)-hydroxy-(2S)-glutathionyl-1,2-dihydronaphthalene + H+  (cytosol)
   Genes: MGST1 or GSTO2 or GSTP1 or MGST2 or GSTT2 or GSTM1 or GSTM5 or GSTM3 or MGST3 or GSTO1 or GSTM4 or GSTA4 or GSTA3 or GSTA5 or GSTK1 or GSTM2 or GSTA1 or GSTA2
   KEGG R07004; MetaNetX MNXR110717

12. MAR07022, EC 2.5.1.18
   aflatoxin B1-exo-8,9-epoxide + GSH + H+ -> aflatoxin B1-exo-8,9-epoxide-GSH  (cytosol)
   Genes: MGST1 or GSTO2 or GSTP1 or MGST2 or GSTT2 or GSTM1 or GSTM5 or GSTM3 or MGST3 or GSTO1 or GSTM4 or GSTA4 or GSTA3 or GSTA5 or GSTK1 or GSTM2 or GSTA1 or GSTA2
   KEGG R09409; MetaNetX MNXR112833

13. MAR07029, EC 2.5.1.18
   GSH + trichloroethene -> hydrochloride + S-(1,2-dichlorovinyl)glutathione  (cytosol)
   Genes: MGST1 or GSTO2 or GSTP1 or MGST2 or GSTT2 or GSTM1 or GSTM5 or GSTM3 or MGST3 or GSTO1 or GSTM4 or GSTA4 or GSTA3 or GSTA5 or GSTK1 or GSTM2 or GSTA1 or GSTA2
   KEGG R07100; MetaNetX MNXR110808

14. MAR07041, EC 2.5.1.18
   bromobenzene-3,4-oxide + GSH + H+ -> 3,4-dihydro-3-hydroxy-4-S-glutathionyl bromobenzene  (cytosol)
   Genes: MGST1 or GSTO2 or GSTP1 or MGST2 or GSTT2 or GSTM1 or GSTM5 or GSTM3 or MGST3 or GSTO1 or GSTM4 or GSTA4 or GSTA3 or GSTA5 or GSTK1 or GSTM2 or GSTA1 or GSTA2
   KEGG R07069; MetaNetX MNXR110777

15. MAR07050, EC 2.5.1.18
   bromobenzene-2,3-oxide + GSH + H+ -> 2,3-dihydro-2-S-glutathionyl-3-hydroxy bromobenzene  (cytosol)
   Genes: MGST1 or GSTO2 or GSTP1 or MGST2 or GSTT2 or GSTM1 or GSTM5 or GSTM3 or MGST3 or GSTO1 or GSTM4 or GSTA4 or GSTA3 or GSTA5 or GSTK1 or GSTM2 or GSTA1 or GSTA2
   KEGG R07070; MetaNetX MNXR110778

16. MAR07079, EC 2.5.1.18
   1-nitronaphthalene-5,6-oxide + GSH + H+ -> 1-nitro-5-hydroxy-6-glutathionyl-5,6-dihydronaphthalene  (cytosol)
   Genes: MGST1 or GSTO2 or GSTP1 or MGST2 or GSTT2 or GSTM1 or GSTM5 or GSTM3 or MGST3 or GSTO1 or GSTM4 or GSTA4 or GSTA3 or GSTA5 or GSTK1 or GSTM2 or GSTA1 or GSTA2
   KEGG R07025; MetaNetX MNXR110737

17. MAR07080, EC 2.5.1.18
   1-nitronaphthalene-5,6-oxide + GSH + H+ -> 1-nitro-5-glutathionyl-6-hydroxy-5,6-dihydronaphthalene  (cytosol)
   Genes: MGST1 or GSTO2 or GSTP1 or MGST2 or GSTT2 or GSTM1 or GSTM5 or GSTM3 or MGST3 or GSTO1 or GSTM4 or GSTA4 or GSTA3 or GSTA5 or GSTK1 or GSTM2 or GSTA1 or GSTA2
   KEGG R07026; MetaNetX MNXR110738

18. MAR07083, EC 2.5.1.18
   1-nitronaphthalene-7,8-oxide + GSH + H+ -> 1-nitro-7-hydroxy-8-glutathionyl-7,8-dihydronaphthalene  (cytosol)
   Genes: MGST1 or GSTO2 or GSTP1 or MGST2 or GSTT2 or GSTM1 or GSTM5 or GSTM3 or MGST3 or GSTO1 or GSTM4 or GSTA4 or GSTA3 or GSTA5 or GSTK1 or GSTM2 or GSTA1 or GSTA2
   KEGG R07023; MetaNetX MNXR110735

19. MAR07084, EC 2.5.1.18
   1-nitronaphthalene-7,8-oxide + GSH + H+ -> 1-nitro-7-glutathionyl-8-hydroxy-7,8-dihydronaphthalene  (cytosol)
   Genes: MGST1 or GSTO2 or GSTP1 or MGST2 or GSTT2 or GSTM1 or GSTM5 or GSTM3 or MGST3 or GSTO1 or GSTM4 or GSTA4 or GSTA3 or GSTA5 or GSTK1 or GSTM2 or GSTA1 or GSTA2
   KEGG R07024; MetaNetX MNXR110736

20. MAR07089, EC 2.5.1.18
   2,2-dichloroacetaldehyde + GSH + H+ -> S-(2,2-dichloro-1-hydroxy)ethyl glutathione  (cytosol)
   Genes: MGST1 or GSTO2 or GSTP1 or MGST2 or GSTT2 or GSTM1 or GSTM5 or GSTM3 or MGST3 or GSTO1 or GSTM4 or GSTA4 or GSTA3 or GSTA5 or GSTK1 or GSTM2 or GSTA1 or GSTA2
   KEGG R07091; MetaNetX MNXR110799

21. MAR07100, EC 2.5.1.18
   2-bromoacetaldehyde + GSH -> 2 H+ + hydrobromic acid + S-(formylmethyl)glutathione  (cytosol)
   Genes: MGST1 or GSTO2 or GSTP1 or MGST2 or GSTT2 or GSTM1 or GSTM5 or GSTM3 or MGST3 or GSTO1 or GSTM4 or GSTA4 or GSTA3 or GSTA5 or GSTK1 or GSTM2 or GSTA1 or GSTA2
   KEGG R07116; MetaNetX MNXR110824 Closed in the default model.

22. MAR07106
   3 H+ + S-(formylmethyl)glutathione -> S-(2-hydroxyethyl)glutathione  (cytosol)
   KEGG R07120; MetaNetX MNXR110828 Closed in the default model.

23. MAR07103
   1,2-dibromoethane + GSH -> glutathione episulfonium ion + 2 H+ + 2 hydrobromic acid  (cytosol)
   Genes: MGST1 or GSTO2 or GSTP1 or MGST2 or GSTT2 or GSTT2B or GSTM1 or GSTM5 or GSTM3 or MGST3 or GSTO1 or GSTM4 or GSTA4 or GSTA3 or GSTA5 or GSTK1 or GSTM2 or GSTA1 or GSTA2
   KEGG R07113; MetaNetX MNXR110821

24. MAR07104
   glutathione episulfonium ion + H2O -> S-(2-hydroxyethyl)glutathione  (cytosol)
   KEGG R07117; MetaNetX MNXR110825

25. MAR07001, EC 1.14.14.1
   H+ + NADPH + naphthalene + O2 -> (1R,2S)-naphthalene 1,2-oxide + H2O + NADP+  (cytosol)
   Genes: CYP3A43 or CYP3A5 or CYP2C18 or CYP1B1 or CYP2C9 or CYP2C8 or CYP1A1 or CYP3A4 or CYP3A7 or CYP2C19 or CYP3A7-CYP3A51P
   KEGG R07000; MetaNetX MNXR110713 Closed in the default model.

26. MAR07004, EC 3.3.2.9
   (1R,2S)-naphthalene 1,2-oxide + H2O -> 1,2-dihydronaphthalene-1,2-diol  (cytosol)
   Genes: EPHX1
   KEGG R07013; MetaNetX MNXR110726

27. MAR07005, EC 1.3.1.20
   1,2-dihydronaphthalene-1,2-diol + NADP+ -> H+ + NADPH + naphthalene-1,2-diol  (cytosol)
   Genes: DHDH or AKR1C2 or AKR1C1 or AKR1C3 or AKR1C4
   KEGG R07015; MetaNetX MNXR97389 Closed in the default model.

28. MAR07006
   naphthalene-1,2-diol -> 1,2-naphthoquinone + 2 H+  (cytosol)
   KEGG R07017; MetaNetX MNXR110729

29. MAR07007
   1,2-dihydronaphthalene-1,2-diol + H+ + NADPH + O2 -> 1,2-dihydroxy-3,4-epoxy-1,2,3,4-tetrahydronaphthalene + H2O + NADP+  (cytosol)
   KEGG R07016; MetaNetX MNXR110728

30. MAR07008
   (1R,2S)-naphthalene 1,2-oxide -> 1-naphthol  (cytosol)
   KEGG R07009; MetaNetX MNXR110722

31. MAR07009
   1-naphthol + H+ + NADPH + O2 -> 1,4-dihydroxynaphthalene + H2O + NADP+  (cytosol)
   KEGG R07018; MetaNetX MNXR110730

32. MAR07010
   1,4-dihydroxynaphthalene -> 1,4-naphthoquinone + 2 H+  (cytosol)
   KEGG R07019; MetaNetX MNXR110731

33. MAR07011
   (1R,2S)-naphthalene 1,2-oxide -> 2-naphthol  (cytosol)
   KEGG R07011; MetaNetX MNXR110724

34. MAR07012
   2-naphthol + H+ + NADPH + O2 -> H2O + NADP+ + naphthalene-1,2-diol  (cytosol)
   KEGG R07020; MetaNetX MNXR110732

35. MAR07002, EC 1.14.14.1
   H+ + NADPH + naphthalene + O2 -> (1S,2R)-naphthalene 1,2-oxide + H2O + NADP+  (cytosol)
   Genes: CYP3A43 or CYP3A5 or CYP2C18 or CYP1B1 or CYP2C9 or CYP2C8 or CYP1A1 or CYP3A4 or CYP3A7 or CYP2C19 or CYP3A7-CYP3A51P
   KEGG R07001; MetaNetX MNXR110714

36. MAR07014, EC 3.3.2.9
   (1S,2R)-naphthalene 1,2-oxide + H2O -> 1,2-dihydronaphthalene-1,2-diol  (cytosol)
   Genes: EPHX1
   KEGG R07014; MetaNetX MNXR110727 Closed in the default model.

37. MAR07015
   (1S,2R)-naphthalene 1,2-oxide -> 1-naphthol  (cytosol)
   KEGG R07010; MetaNetX MNXR110723 Closed in the default model.

38. MAR07016
   (1S,2R)-naphthalene 1,2-oxide -> 2-naphthol  (cytosol)
   KEGG R07012; MetaNetX MNXR110725 Closed in the default model.

39. MAR07017, EC 1.14.14.1
   aflatoxin B1 + H+ + NADPH + O2 -> aflatoxin Q1 + H2O + NADP+  (cytosol)
   Genes: CYP3A43 or CYP3A5 or CYP2C18 or CYP1B1 or CYP2C9 or CYP2C8 or CYP1A1 or CYP3A4 or CYP3A7 or CYP2C19
   KEGG R09404; MetaNetX MNXR112828

40. MAR07018, EC 1.14.14.1
   aflatoxin B1 + H+ + NADPH + O2 -> aflatoxin M1 + H2O + NADP+  (cytosol)
   Genes: CYP1A2
   KEGG R09405; MetaNetX MNXR112829

41. MAR07019, EC 1.14.14.1
   aflatoxin M1 + H+ + NADPH + O2 <-> aflatoxin M1-8,9-epoxide + H2O + NADP+  (cytosol)
   Genes: CYP3A43 or CYP3A5 or CYP2C18 or CYP1B1 or CYP2C9 or CYP2C8 or CYP1A1 or CYP3A4 or CYP3A7 or CYP2C19
   KEGG R09406; MetaNetX MNXR112830

42. MAR07020, EC 1.14.14.1
   aflatoxin B1 + H+ + NADPH + O2 -> aflatoxin B1-endo-8,9-epoxide + H2O + NADP+  (cytosol)
   Genes: CYP1A2
   KEGG R09407; MetaNetX MNXR112831

43. MAR07021, EC 1.14.14.1
   aflatoxin B1 + H+ + NADPH + O2 -> aflatoxin B1-exo-8,9-epoxide + H2O + NADP+  (cytosol)
   Genes: CYP3A43 or CYP3A5 or CYP2C18 or CYP1B1 or CYP2C9 or CYP2C8 or CYP1A1 or CYP3A4 or CYP3A7 or CYP2C19 or CYP3A7-CYP3A51P
   KEGG R09408; MetaNetX MNXR112832 Closed in the default model.

44. MAR07023, EC 3.3.2.9
   aflatoxin B1-exo-8,9-epoxide + H2O -> aflatoxin B1 diol  (cytosol)
   Genes: EPHX1
   KEGG R09410; MetaNetX MNXR112834

45. MAR07024
   aflatoxin B1 diol -> aflatoxin B1 dialdehyde + H+  (cytosol)
   KEGG R09411; MetaNetX MNXR112835

46. MAR07025, EC 1.1.1.11
   aflatoxin B1 dialdehyde + 2 H+ -> 1,2,3,4-tetrahydro-alpha,7-dihydroxy-beta-(hydroxymethyl)-9-methoxy-3,4-dioxocyclopenta[c][1]benzopyran-6-propanal  (cytosol)
   Genes: AKR7A2 or AKR7A3
   KEGG R09412; MetaNetX MNXR112836

47. MAR07026, EC 1.1.1.11
   1,2,3,4-tetrahydro-alpha,7-dihydroxy-beta-(hydroxymethyl)-9-methoxy-3,4-dioxocyclopenta[c][1]benzopyran-6-propanal + 3 H+ -> 6-[2,3-dihydroxy-1-(hydroxymethyl)propyl]-1,2-dihydro-7-hydroxy-9-methoxy-cyclopenta[c][1]benzopyran-3,4-dione  (cytosol)
   Genes: AKR7A2 or AKR7A3
   KEGG R09414; MetaNetX MNXR112838

48. MAR07027, EC 1.1.1.11
   aflatoxin B1 dialdehyde + 2 H+ -> alpha-(1,2-dihydroxyethyl)-1,2,3,4-tetrahydro-7-hydroxy-9-methoxy-3,4-dioxocyclopenta[c][1]benzopyran-6-acetaldehyde  (cytosol)
   Genes: AKR7A2 or AKR7A3
   KEGG R09413; MetaNetX MNXR112837 Closed in the default model.

49. MAR07028, EC 1.1.1.11
   alpha-(1,2-dihydroxyethyl)-1,2,3,4-tetrahydro-7-hydroxy-9-methoxy-3,4-dioxocyclopenta[c][1]benzopyran-6-acetaldehyde + 3 H+ -> 6-[2,3-dihydroxy-1-(hydroxymethyl)propyl]-1,2-dihydro-7-hydroxy-9-methoxy-cyclopenta[c][1]benzopyran-3,4-dione  (cytosol)
   Genes: AKR7A2 or AKR7A3
   KEGG R09415; MetaNetX MNXR112839 Closed in the default model.

50. MAR07030, EC 1.14.14.1
   H+ + NADPH + O2 + trichloroethene -> H2O + NADP+ + TAG epoxide  (cytosol)
   Genes: CYP3A43 or CYP3A5 or CYP2C18 or CYP1B1 or CYP2C9 or CYP2C8 or CYP1A1 or CYP3A4 or CYP3A7 or CYP2C19 or CYP3A7-CYP3A51P
   KEGG R07098; MetaNetX MNXR110806

51. MAR07031
   TAG epoxide -> dichloroacetyl chloride  (cytosol)
   KEGG R07102; MetaNetX MNXR110810

52. MAR07032
   dichloroacetyl chloride + 2 NADPH + O2 -> chloride + dichloroacetate + H2O + 2 NADP+  (cytosol)
   KEGG R07103; MetaNetX MNXR110811

53. MAR07033, EC 1.14.14.1
   H+ + NADPH + O2 + trichloroethene -> chloral + H2O + NADP+  (cytosol)
   Genes: CYP3A43 or CYP3A5 or CYP2C18 or CYP1B1 or CYP2C9 or CYP2C8 or CYP1A1 or CYP3A4 or CYP3A7 or CYP2C19 or CYP3A7-CYP3A51P
   KEGG R07099; MetaNetX MNXR110807

54. MAR07034
   chloral + H2O -> chloral hydrate  (cytosol)
   KEGG R07101; MetaNetX MNXR110809

55. MAR07035, EC 1.2.1.5
   chloral hydrate + NAD+ -> 2 H+ + NADH + trichloroacetate  (cytosol)
   Genes: ALDH3B1 or ALDH3A1 or ALDH3B2 or ALDH1A3
   KEGG R07104; MetaNetX MNXR110812 Closed in the default model.

56. MAR07037
   NADPH + trichloroacetate -> chloride + dichloroacetate + NADP+  (cytosol)
   KEGG R07123; MetaNetX MNXR110830 Closed in the default model.

57. MAR07038, EC 1.1.1.1
   chloral hydrate + H+ + NADH -> H2O + NAD+ + trichloroethanol  (cytosol)
   Genes: ADHFE1 or ADH6 or ADH1A or ADH7 or ADH1B or ADH5 or ADH4 or ADH1C
   KEGG R07105; MetaNetX MNXR110813

58. MAR07036, EC 1.14.14.1
   H+ + 2 NADPH + 2 O2 + trichloroethanol -> 3 H2O + 2 NADP+ + trichloroacetate  (cytosol)
   Genes: CYP3A43 or CYP3A5 or CYP2C18 or CYP1B1 or CYP2C9 or CYP2C8 or CYP1A1 or CYP3A4 or CYP3A7 or CYP2C19 or CYP3A7-CYP3A51P
   KEGG R07107; MetaNetX MNXR110815 Closed in the default model.

59. MAR07039, EC 2.4.1.17
   trichloroethanol + UDP-glucuronate -> H+ + trichloroethanol glucuronide + UDP  (cytosol)
   Genes: UGT2B10 or UGT2A3 or UGT2B28 or UGT3A1 or UGT2B4 or UGT1A6 or UGT3A2 or UGT2B7 or UGT2A1 or UGT2B15 or UGT2B17 or UGT2B11 or UGT1A5 or UGT1A9 or UGT1A1 or UGT1A8 or UGT1A10 or UGT1A3 or UGT1A7 or UGT1A4
   KEGG R07106; MetaNetX MNXR110814

60. MAR07040, EC 1.14.14.1
   bromobenzene + H+ + NADPH + O2 -> bromobenzene-3,4-oxide + H2O + NADP+  (cytosol)
   Genes: CYP3A43 or CYP3A5 or CYP2C18 or CYP1B1 or CYP2C9 or CYP2C8 or CYP1A1 or CYP3A4 or CYP3A7 or CYP2C19 or CYP3A7-CYP3A51P
   KEGG R07066; MetaNetX MNXR110774

61. MAR07042, EC 3.3.2.9
   bromobenzene-3,4-oxide + H2O -> bromobenzene-3,4-dihydrodiol  (cytosol)
   Genes: EPHX1
   KEGG R07071; MetaNetX MNXR110779

62. MAR07047
   bromobenzene-3,4-dihydrodiol -> 4-bromocatechol + 2 H+  (cytosol)
   KEGG R07078; MetaNetX MNXR110786

63. MAR07046
   4-bromocatechol -> 4-bromo-3,5-cyclohexadiene-1,2-dione + 2 H+  (cytosol)
   KEGG R07077; MetaNetX MNXR110785

64. MAR07043
   bromobenzene-3,4-oxide -> 4-bromophenol  (cytosol)
   KEGG R07073; MetaNetX MNXR110781 Closed in the default model.

65. MAR07044, EC 1.14.14.1
   4-bromophenol + H+ + NADPH + O2 -> 4-bromophenol-2,3-epoxide + H2O + NADP+  (cytosol)
   Genes: CYP2E1
   KEGG R07075; MetaNetX MNXR110783 Closed in the default model.

66. MAR07045
   4-bromophenol-2,3-epoxide -> 4-bromocatechol  (cytosol)
   KEGG R07076; MetaNetX MNXR110784 Closed in the default model.

67. MAR07048, EC 1.14.14.1
   bromobenzene + H+ + NADPH + O2 <-> bromobenzene-2,3-oxide + H2O + NADP+  (cytosol)
   Genes: CYP3A43 or CYP3A5 or CYP2C18 or CYP1B1 or CYP2C9 or CYP2C8 or CYP1A1 or CYP3A4 or CYP3A7 or CYP2C19 or CYP3A7-CYP3A51P
   KEGG R07068; MetaNetX MNXR110776

68. MAR07049
   2-bromophenol <-> bromobenzene-2,3-oxide  (cytosol)
   KEGG R07074; MetaNetX MNXR110782

69. MAR07052, EC 1.14.14.1
   7,12-dimethylbenz[a]anthracene + H+ + NADPH + O2 -> 1a,11b-dihydro-4,9-dimethylbenz[a]anthra[3,4-b]oxirene + H2O + NADP+  (cytosol)
   Genes: CYP1B1
   KEGG R09416; MetaNetX MNXR112840

70. MAR07055, EC 3.3.2.9
   1a,11b-dihydro-4,9-dimethylbenz[a]anthra[3,4-b]oxirene + H2O -> trans-3,4-dihydro-3,4-dihydroxy-7,12-dimethylbenz[a]anthracene  (cytosol)
   Genes: EPHX1
   KEGG R09417; MetaNetX MNXR112841

71. MAR07056, EC 1.14.14.1
   H+ + NADPH + O2 + trans-3,4-dihydro-3,4-dihydroxy-7,12-dimethylbenz[a]anthracene -> (1aalpha,2beta,3alpha,11calpha)-1a,2,3,11c-tetrahydro-6,11-dimethylbenzo[6,7]phenanthro[3,4-b]oxirene-2,3-diol + H2O + NADP+  (cytosol)
   Genes: CYP3A43 or CYP3A5 or CYP2C18 or CYP1B1 or CYP2C9 or CYP2C8 or CYP1A1 or CYP3A4 or CYP3A7 or CYP2C19 or CYP3A7-CYP3A51P
   KEGG R09418; MetaNetX MNXR112842

72. MAR07053, EC 1.14.14.1
   7,12-dimethylbenz[a]anthracene + H+ + NADPH + O2 -> 7-hydroxymethyl-12-methylbenz[a]anthracene + H2O + NADP+  (cytosol)
   Genes: CYP3A43 or CYP3A5 or CYP2C18 or CYP1B1 or CYP2C9 or CYP2C8 or CYP1A1 or CYP3A4 or CYP3A7 or CYP2C19
   KEGG R09441; MetaNetX MNXR112864

73. MAR07057, EC 2.8.2.14
   7-hydroxymethyl-12-methylbenz[a]anthracene + PAPS -> 7-hydroxymethyl-12-methylbenz[a]anthracene sulfate + PAP  (cytosol)
   Genes: SULT2A1
   KEGG R09444; MetaNetX MNXR112867

74. MAR07054, EC 1.14.14.1
   7,12-dimethylbenz[a]anthracene + H+ + NADPH + O2 -> 7,12-dimethylbenz[a]anthracene 5,6-oxide + H2O + NADP+  (cytosol)
   Genes: CYP3A43 or CYP3A5 or CYP2C18 or CYP1B1 or CYP2C9 or CYP2C8 or CYP1A1 or CYP3A4 or CYP3A7 or CYP2C19 or CYP3A7-CYP3A51P
   KEGG R09442; MetaNetX MNXR112865

75. MAR07058, EC 3.3.2.9
   7,12-dimethylbenz[a]anthracene 5,6-oxide + H2O -> trans-5,6-dihydro-5,6-dihydroxy-7,12-dimethylbenz[a]anthracene  (cytosol)
   Genes: EPHX1
   KEGG R09443; MetaNetX MNXR112866

76. MAR07059, EC 1.1.1.146, 1.1.1.184, 1.3.1.20
   4-(n-nitrosomethylamino)-1-(3-pyridyl)-1-butanone + H+ + NADPH -> 4-(methylnitrosamino)-1-(3-pyridyl)-1-butanol + NADP+  (cytosol)
   Genes: DHDH or HSD11B1 or AKR1C2 or CBR1 or CBR3 or AKR1C1 or AKR1C3 or AKR1C4
   KEGG R09420; MetaNetX MNXR112844

77. MAR07063
   4-(methylnitrosamino)-1-(3-pyridyl)-1-butanol + H+ + NADPH + O2 -> 1-(methylnitrosoamino)-4-(3-pyridinyl)-1,4-butanediol + H2O + NADP+  (cytosol)
   Genes: CYP2A13
   KEGG R09424; MetaNetX MNXR112848

78. MAR07073
   1-(methylnitrosoamino)-4-(3-pyridinyl)-1,4-butanediol -> 5-(3-pyridyl)-2-hydroxytetrahydrofuran + N-nitrosomethanamine  (cytosol)
   KEGG R09434; MetaNetX MNXR112858

79. MAR07074
   5-(3-pyridyl)-2-hydroxytetrahydrofuran + NADPH + O2 -> gamma-hydroxy-3-pyridinebutanoate + H2O + NADP+  (cytosol)
   KEGG R09439; MetaNetX MNXR112862

80. MAR07064
   4-(methylnitrosamino)-1-(3-pyridyl)-1-butanol + H+ + NADPH + O2 -> alpha-[3-[(hydroxymethyl)nitrosoamino]propyl]-3-pyridinemethanol + H2O + NADP+  (cytosol)
   Genes: CYP2A13
   KEGG R09425; MetaNetX MNXR112849 Closed in the default model.

81. MAR07077
   alpha-[3-[(hydroxymethyl)nitrosoamino]propyl]-3-pyridinemethanol -> alpha-[3-(nitrosoamino)propyl]-3-pyridinemethanol + formaldehyde  (cytosol)
   KEGG R09432; MetaNetX MNXR112856 Closed in the default model.

82. MAR07075
   alpha-[3-(nitrosoamino)propyl]-3-pyridinemethanol -> 1-(3-pyridinyl)-1,4-butanediol + nitrogen  (cytosol)
   KEGG R09436; MetaNetX MNXR112860 Closed in the default model.

83. MAR07076
   1-(3-pyridinyl)-1,4-butanediol + NADPH + O2 -> gamma-hydroxy-3-pyridinebutanoate + 2 H+ + H2O + NADP+  (cytosol)
   KEGG R09440; MetaNetX MNXR112863 Closed in the default model.

84. MAR07065, EC 2.4.1.17
   4-(methylnitrosamino)-1-(3-pyridyl)-1-butanol + UDP-glucuronate -> 4-(methylnitrosamino)-1-(3-pyridyl)-1-butanol glucuronide + UDP  (cytosol)
   Genes: UGT2B10 or UGT2A3 or UGT2B28 or UGT3A1 or UGT2B4 or UGT1A6 or UGT3A2 or UGT2B7 or UGT2A1 or UGT2B15 or UGT2B17 or UGT2B11 or UGT1A5 or UGT1A9 or UGT1A1 or UGT1A8 or UGT1A10 or UGT1A3 or UGT1A7 or UGT1A4
   KEGG R09426; MetaNetX MNXR112850

85. MAR07066, EC 2.4.1.17
   4-(methylnitrosamino)-1-(3-pyridyl)-1-butanol + UDP-glucuronate -> NNAL-N-glucuronide + UDP  (cytosol)
   Genes: UGT2B10 or UGT2A3 or UGT2B28 or UGT3A1 or UGT2B4 or UGT1A6 or UGT3A2 or UGT2B7 or UGT2A1 or UGT2B15 or UGT2B17 or UGT2B11 or UGT1A5 or UGT1A9 or UGT1A1 or UGT1A8 or UGT1A10 or UGT1A3 or UGT1A7 or UGT1A4
   KEGG R09427; MetaNetX MNXR112851

86. MAR07067
   4-(methylnitrosamino)-1-(3-pyridyl)-1-butanol + H+ + NADPH + O2 -> 4-(methylnitrosamino)-1-(3-pyridyl-N-oxide)-1-butanol + H2O + NADP+  (cytosol)
   KEGG R09430; MetaNetX MNXR112854

87. MAR07060, EC 1.14.14.1
   4-(n-nitrosomethylamino)-1-(3-pyridyl)-1-butanone + H+ + NADPH + O2 -> 4-[(hydroxymethyl)nitrosoamino]-1-(3-pyridinyl)-1-butanone + H2O + NADP+  (cytosol)
   Genes: CYP3A43 or CYP3A5 or CYP2C18 or CYP1B1 or CYP2C9 or CYP2C8 or CYP1A1 or CYP3A4 or CYP3A7 or CYP2C19 or CYP3A7-CYP3A51P
   KEGG R09421; MetaNetX MNXR112845

88. MAR07068
   4-[(hydroxymethyl)nitrosoamino]-1-(3-pyridinyl)-1-butanone -> 4-(nitrosoamino)-1-(3-pyridinyl)-1-butanone + formaldehyde  (cytosol)
   KEGG R09431; MetaNetX MNXR112855

89. MAR07069
   4-(nitrosoamino)-1-(3-pyridinyl)-1-butanone -> 4-hydroxy-1-(3-pyridinyl)-1-butanone + nitrogen  (cytosol)
   KEGG R09435; MetaNetX MNXR112859

90. MAR07070
   4-hydroxy-1-(3-pyridinyl)-1-butanone + NADPH + O2 -> 3-succinoylpyridine + H+ + H2O + NADP+  (cytosol)
   KEGG R09438; MetaNetX MNXR112861

91. MAR07061, EC 1.14.14.1
   4-(n-nitrosomethylamino)-1-(3-pyridyl)-1-butanone + H+ + NADPH + O2 -> 4-hydroxy-4-(methylnitrosoamino)-1-(3-pyridinyl)-1-butanone + H2O + NADP+  (cytosol)
   Genes: CYP2D6 or CYP2E1 or CYP2A13 or CYP2A7 or CYP2A6
   KEGG R09423; MetaNetX MNXR112847 Closed in the default model.

92. MAR07071
   4-hydroxy-4-(methylnitrosoamino)-1-(3-pyridinyl)-1-butanone -> 4-oxo-1-(3-pyridyl)-1-butanone + N-nitrosomethanamine  (cytosol)
   KEGG R09433; MetaNetX MNXR112857 Closed in the default model.

93. MAR07072
   4-oxo-1-(3-pyridyl)-1-butanone + H+ + NADPH + O2 -> 3-succinoylpyridine + H2O + NADP+  (cytosol)
   KEGG R09437 Closed in the default model.

94. MAR07062
   4-(n-nitrosomethylamino)-1-(3-pyridyl)-1-butanone + H+ + NADPH + O2 -> 4-(methylnitrosamino)-1-(1-oxido-3-pyridinyl)-1-butanone + H2O + NADP+  (cytosol)
   KEGG R09429; MetaNetX MNXR112853

95. MAR07078, EC 1.14.14.1
   1-nitronaphthalene + 2 H+ + NADPH + O2 -> 1-nitronaphthalene-5,6-oxide + H2O + NADP+  (cytosol)
   Genes: CYP3A43 or CYP3A5 or CYP2C18 or CYP1B1 or CYP2C9 or CYP2C8 or CYP1A1 or CYP3A4 or CYP3A7 or CYP2C19 or CYP3A7-CYP3A51P
   KEGG R07022; MetaNetX MNXR110734

96. MAR07081, EC 3.3.2.9
   1-nitronaphthalene-5,6-oxide + H2O -> 1-nitro-5,6-dihydroxy-dihydronaphthalene  (cytosol)
   Genes: EPHX1
   KEGG R07027; MetaNetX MNXR110739

97. MAR07082, EC 1.14.14.1
   1-nitronaphthalene + 2 H+ + NADPH + O2 -> 1-nitronaphthalene-7,8-oxide + H2O + NADP+  (cytosol)
   Genes: CYP3A43 or CYP3A5 or CYP2C18 or CYP1B1 or CYP2C9 or CYP2C8 or CYP1A1 or CYP3A4 or CYP3A7 or CYP2C19 or CYP3A7-CYP3A51P
   KEGG R07021; MetaNetX MNXR110733

98. MAR07085
   1-nitronaphthalene + 3 H+ -> 1-nitrosonaphthalene + H2O  (cytosol)
   KEGG R07028; MetaNetX MNXR110740

99. MAR07086
   1-nitrosonaphthalene + 2 H+ -> N-hydroxy-1-aminonaphthalene  (cytosol)
   KEGG R07029; MetaNetX MNXR110741

100. MAR07087
   2 H+ + N-hydroxy-1-aminonaphthalene -> 1-naphthylamine + H2O  (cytosol)
   KEGG R07030; MetaNetX MNXR110742

101. MAR07088, EC 1.14.14.1
   1,1-dichloroethylene + H+ + NADPH + O2 -> 2,2-dichloroacetaldehyde + H2O + NADP+  (cytosol)
   Genes: CYP3A43 or CYP3A5 or CYP2C18 or CYP1B1 or CYP2C9 or CYP2C8 or CYP1A1 or CYP3A4 or CYP3A7 or CYP2C19 or CYP3A7-CYP3A51P
   KEGG R07088; MetaNetX MNXR110796

102. MAR07090
   2,2-dichloroacetaldehyde + H2O -> 2,2-dichloro-1,1-ethanediol  (cytosol)
   KEGG R07095; MetaNetX MNXR110803

103. MAR07099, EC 1.14.14.1
   1,2-dibromoethane + NADPH + O2 -> 2-bromoacetaldehyde + H2O + hydrobromic acid + NADP+  (cytosol)
   Genes: CYP2E1
   KEGG R07112; MetaNetX MNXR110820 Closed in the default model.

104. MAR07688, EC 2.8.2.1
   PAPS + PNP -> 4-nitrophenyl-sulfate + H+ + PAP  (cytosol)
   Genes: SULT1A1 or SULT1A2 or SULT1A4 or SULT1A3
   MetaNetX MNXR95042 Closed in the default model.

105. MAR08032, EC 1.14.13.-
   debrisoquin + H+ + NADPH + O2 -> 4-hydroxy-debrisoquine + H2O + NADP+  (cytosol)
   Genes: CYP2C9 or CYP2C19
   MetaNetX MNXR102280

106. MAR08034, EC 1.14.13.-
   H+ + NADPH + O2 + PNP -> 4-nitrocatechol + H2O + NADP+  (cytosol)
   Genes: CYP2E1
   MetaNetX MNXR102281 Closed in the default model.

107. MAR08036, EC 1.14.15.3
   H+ + lauric acid + NADPH + O2 -> 12-hydroxydodecanoic acid + H2O + NADP+  (cytosol)
   Genes: CYP4A22 or CYP4A11
   MetaNetX MNXR99233 Closed in the default model.

108. MAR08037, EC 1.14.15.3
   H+ + myristic acid + NADPH + O2 -> 14-hydroxytetradecanoic acid + H2O + NADP+  (cytosol)
   Genes: CYP4A22 or CYP4A11
   MetaNetX MNXR99236 Closed in the default model.

109. MAR08038, EC 1.14.15.3
   H+ + NADPH + O2 + palmitate -> 16-hydroxyhexadecanoic acid + H2O + NADP+  (cytosol)
   Genes: CYP4A22 or CYP4A11
   KEGG R09451; MetaNetX MNXR99233

110. MAR08040, EC 1.14.14.1
   coumarin + H+ + NADPH + O2 -> H2O + NADP+ + umbelliferone  (cytosol)
   Genes: CYP2A13 or CYP2A7 or CYP2A6
   MetaNetX MNXR102272 Closed in the default model.

111. MAR08043, EC 1.14.14.1
   antipyrine + H+ + NADPH + 0.5 O2 -> edaravone + methanol + NADP+  (cytosol)
   Genes: CYP2C18
   MetaNetX MNXR102273

112. MAR08046, EC 1.14.13.-
   H+ + NADPH + O2 + omeprazole -> 5-hydroxy-omeprazole + H2O + NADP+  (cytosol)
   Genes: CYP2C19
   MetaNetX MNXR102274

113. MAR08049, EC 1.14.14.1
   H+ + NADPH + O2 + paclitaxel -> 6-hydroxypaclitaxel + H2O + NADP+  (cytosol)
   Genes: CYP2C8
   MetaNetX MNXR102275 Closed in the default model.

114. MAR08052, EC 1.14.13.-
   H+ + NADPH + O2 + tolbutamide -> 4-hydroxy-tolbutamide + H2O + NADP+  (cytosol)
   Genes: CYP2C9
   MetaNetX MNXR102276 Closed in the default model.

115. MAR08055, EC 1.14.13.32
   H+ + NADPH + nifedipine + O2 -> H2O + hydroxy-nifedipine + NADP+  (cytosol)
   Genes: CYP3A4
   MetaNetX MNXR102284 Closed in the default model.

116. MAR08059, EC 1.14.14.1
   ebastine + H+ + NADPH + O2 -> H2O + hydroxylated-ebastine + NADP+  (endoplasmic reticulum)
   Genes: CYP4F12
   MetaNetX MNXR102292

117. MAR08596, EC 1.14.13.80
   H+ + limonene + NADPH + O2 -> (-)-trans-carveol + H2O + NADP+  (cytosol)
   Genes: CYP2C9 or CYP2C19
   MetaNetX MNXR102277

118. MAR08598
   H+ + limonene + NADPH + O2 -> H2O + NADP+ + perillyl alcohol  (cytosol)
   Genes: CYP2C9 or CYP2C19
   MetaNetX MNXR102278 Closed in the default model.

119. MAR08601
   (+)-alpha-pinene + H+ + NADPH + O2 -> alpha-pinene-oxide + H2O + NADP+  (cytosol)
   Genes: CYP2C9 or CYP2C19
   MetaNetX MNXR102279 Closed in the default model.

120. MAR09569, EC 3.1.3.1, 3.1.3.2, 3.1.3.41
   4-nitrophenyl-phosphate + H2O -> Pi + PNP  (extracellular)
   Genes: ALDH3B1 or ACP3 or ACP5 or ACP2 or ACP4 or ACP1 or PXYLP1 or ALPL or ACP6 or ALPP or ALPG or ALPI or ALDH1A3
   Evidence: PMID 11797369, 1730777, 388794
   KEGG R03024; MetaNetX MNXR105353, MNXR107896 Closed in the default model.

Boundary reactions, extracellular, both ways: lovastatin-hydroxyacid form.

Boundary reactions, extracellular, closed by default: pitavastatin-M13.

Subsystem: Xenobiotics metabolism